A KEGG organism pathway
Organism: Streptomyces sp. NEAU-S7GS2 (Prokaryotes > Bacteria > Actinomycetota > Kitasatosporales)
The steps and any description are KEGG's general ones. This genome's genes are matched to them by orthology.
Only part of this genome's gene assignments is listed here.

[Reaction sequence 1 (genes listed for only part of it)]
(1) D-Fructose 6-phosphate <=> D-Glucosamine 6-phosphate. Reaction R00768.
(2) D-Glucosamine 6-phosphate <=> alpha-D-Glucosamine 1-phosphate. Reaction R02060.
(3) alpha-D-Glucosamine 1-phosphate <=> N-Acetyl-alpha-D-glucosamine 1-phosphate. Acetyl-CoA + alpha-D-Glucosamine 1-phosphate <=> CoA + N-Acetyl-alpha-D-glucosamine 1-phosphate (R05332, EC 2.3.1.157). Catalysed by bifunctional UDP-N-acetylglucosamine pyrophosphorylase / glucosamine-1-phosphate N-acetyltransferase: glmU (DKG71_17295).
(4) N-Acetyl-alpha-D-glucosamine 1-phosphate <=> UDP-N-acetyl-alpha-D-glucosamine. UTP + N-Acetyl-alpha-D-glucosamine 1-phosphate <=> Diphosphate + UDP-N-acetyl-alpha-D-glucosamine (R00416, EC 2.7.7.23). Catalysed by bifunctional UDP-N-acetylglucosamine pyrophosphorylase / glucosamine-1-phosphate N-acetyltransferase: glmU.

[Reaction sequence 2 (genes listed for only part of it)]
(1) beta-D-Glucose 6-phosphate <=> D-Glucono-1,5-lactone 6-phosphate. Reaction R02736 or R10907.
(2) D-Glucono-1,5-lactone 6-phosphate <=> 6-Phospho-D-gluconate. Reaction R02035.
(3) 6-Phospho-D-gluconate <=> D-Ribulose 5-phosphate. 6-Phospho-D-gluconate + NADP+ <=> D-Ribulose 5-phosphate + CO2 + NADPH + H+ (R01528, EC 1.1.1.44). Catalysed by 6-phosphogluconate dehydrogenase: gnd (DKG71_21245). Alternatively: 6-Phospho-D-gluconate + NAD+ <=> D-Ribulose 5-phosphate + CO2 + NADH + H+ (R10221, EC 1.1.1.343). Catalysed by 6-phosphogluconate dehydrogenase: gnd.

[Further reactions]
Acetyl-[acyl-carrier protein] + Malonyl-[acyl-carrier protein] <=> Acetoacetyl-[acp]. Acetyl-[acyl-carrier protein] + Malonyl-[acyl-carrier protein] <=> Acetoacetyl-[acp] + CO2 + Acyl-carrier protein (R04355, EC 2.3.1.179). Catalysed by 3-oxoacyl-[acyl-carrier-protein] synthase II: fabF (DKG71_13780).
Butyryl-[acp] + Malonyl-[acyl-carrier protein] <=> 3-Oxohexanoyl-[acp]. Butyryl-[acp] + Malonyl-[acyl-carrier protein] <=> 3-Oxohexanoyl-[acp] + CO2 + Acyl-carrier protein (R04952, EC 2.3.1.179). Catalysed by 3-oxoacyl-[acyl-carrier-protein] synthase II: fabF.
Hexanoyl-[acp] + Malonyl-[acyl-carrier protein] <=> 3-Oxooctanoyl-[acp]. Hexanoyl-[acp] + Malonyl-[acyl-carrier protein] <=> 3-Oxooctanoyl-[acp] + CO2 + Acyl-carrier protein (R04957, EC 2.3.1.179). Catalysed by 3-oxoacyl-[acyl-carrier-protein] synthase II: fabF.
Octanoyl-[acp] + Malonyl-[acyl-carrier protein] <=> 3-Oxodecanoyl-[acp]. Octanoyl-[acp] + Malonyl-[acyl-carrier protein] <=> 3-Oxodecanoyl-[acp] + CO2 + Acyl-carrier protein (R04960, EC 2.3.1.179). Catalysed by 3-oxoacyl-[acyl-carrier-protein] synthase II: fabF.
Decanoyl-[acp] + Malonyl-[acyl-carrier protein] <=> 3-Oxododecanoyl-[acp]. Decanoyl-[acp] + Malonyl-[acyl-carrier protein] <=> 3-Oxododecanoyl-[acp] + CO2 + Acyl-carrier protein (R04963, EC 2.3.1.179). Catalysed by 3-oxoacyl-[acyl-carrier-protein] synthase II: fabF.
Dodecanoyl-[acyl-carrier protein] + Malonyl-[acyl-carrier protein] <=> 3-Oxotetradecanoyl-[acp]. Dodecanoyl-[acyl-carrier protein] + Malonyl-[acyl-carrier protein] <=> 3-Oxotetradecanoyl-[acp] + CO2 + Acyl-carrier protein (R04726, EC 2.3.1.179). Catalysed by 3-oxoacyl-[acyl-carrier-protein] synthase II: fabF.
Tetradecanoyl-[acp] + Malonyl-[acyl-carrier protein] <=> 3-Oxohexadecanoyl-[acp]. Tetradecanoyl-[acp] + Malonyl-[acyl-carrier protein] <=> 3-Oxohexadecanoyl-[acp] + CO2 + Acyl-carrier protein (R04968, EC 2.3.1.179). Catalysed by 3-oxoacyl-[acyl-carrier-protein] synthase II: fabF.
Fumarate <=> (S)-Malate. (S)-Malate <=> Fumarate + H2O (R01082, EC 4.2.1.2). Catalysed by fumarate hydratase, class II: aspA (DKG71_26905).
6-(Hydroxymethyl)-7,8-dihydropterin <=> 6-Hydroxymethyl-7,8-dihydropterin diphosphate. ATP + 6-(Hydroxymethyl)-7,8-dihydropterin <=> AMP + 6-Hydroxymethyl-7,8-dihydropterin diphosphate (R03503, EC 2.7.6.3). Catalysed by 2-amino-4-hydroxy-6-hydroxymethyldihydropteridine diphosphokinase: folK (DKG71_23710).
6-(Hydroxymethyl)-7,8-dihydropterin <=> Dihydropteroate. 6-(Hydroxymethyl)-7,8-dihydropterin + 4-Aminobenzoate <=> Dihydropteroate + H2O (R03066, EC 2.5.1.15). Catalysed by dihydropteroate synthase: folP (DKG71_23695).
6-Hydroxymethyl-7,8-dihydropterin diphosphate <=> Dihydropteroate. 6-Hydroxymethyl-7,8-dihydropterin diphosphate + 4-Aminobenzoate <=> Diphosphate + Dihydropteroate (R03067, EC 2.5.1.15). Catalysed by dihydropteroate synthase: folP.
S-Methyl-5-thio-D-ribose 1-phosphate <=> S-Methyl-5-thio-D-ribulose 1-phosphate (R04420, EC 5.3.1.23). Catalysed by methylthioribose-1-phosphate isomerase: mtnA (DKG71_16660).
Cobalt-dihydro-precorrin 6 <=> Cobalt-precorrin 7. Cobalt-dihydro-precorrin 6 + S-Adenosyl-L-methionine <=> Cobalt-precorrin 7 + S-Adenosyl-L-homocysteine + CO2 (R07774, EC 2.1.1.196). Catalysed by precorrin-6B C5,15-methyltransferase / cobalt-precorrin-6B C5,C15-methyltransferase: cbiE (DKG71_09160).
Cobalt-precorrin 7 <=> Cobalt-precorrin 8. Cobalt-precorrin 7 + S-Adenosyl-L-methionine <=> Cobalt-precorrin 8 + S-Adenosyl-L-homocysteine (R07775, EC 2.1.1.289). Catalysed by precorrin-6B C5,15-methyltransferase / cobalt-precorrin-6B C5,C15-methyltransferase: cbiE.
Phosphoenolpyruvate <=> Pyruvate. ATP + Pyruvate <=> ADP + Phosphoenolpyruvate (R00200, EC 2.7.1.40). Catalysed by pyruvate kinase: pyk (DKG71_11675), pyk (DKG71_28600).
Precorrin 6Y <=> Precorrin 8X. 2 S-Adenosyl-L-methionine + Precorrin 6Y <=> 2 S-Adenosyl-L-homocysteine + Precorrin 8X + CO2 (R05149, EC 2.1.1.132). Catalysed by precorrin-6B C5,15-methyltransferase / cobalt-precorrin-6B C5,C15-methyltransferase: cbiE.
L-Histidinol phosphate <=> L-Histidinol. L-Histidinol phosphate + H2O <=> L-Histidinol + Orthophosphate (R03013, EC 3.1.3.15). Catalysed by histidinol-phosphatase: hisN (DKG71_27585).
Glycine <=> Ammonia. Glycine + Tetrahydrofolate + NAD+ <=> 5,10-Methylenetetrahydrofolate + Ammonia + CO2 + NADH + H+ (R01221, EC 1.4.1.27). Catalysed by glycine cleavage system T protein (aminomethyltransferase): gcvT (DKG71_28840).
Malonyl-[acp] methyl ester <=> 3-Ketoglutaryl-[acp] methyl ester. Malonyl-[acp] methyl ester + Malonyl-[acyl-carrier protein] <=> 3-Ketoglutaryl-[acp] methyl ester + CO2 + Acyl-carrier protein (R10115, EC 2.3.1.179). Catalysed by 3-oxoacyl-[acyl-carrier-protein] synthase II: fabF.
Glutaryl-[acp] methyl ester <=> 3-Ketopimeloyl-[acp] methyl ester. Glutaryl-[acp] methyl ester + Malonyl-[acyl-carrier protein] <=> 3-Ketopimeloyl-[acp] methyl ester + CO2 + Acyl-carrier protein (R10119, EC 2.3.1.179). Catalysed by 3-oxoacyl-[acyl-carrier-protein] synthase II: fabF.
2,3,4,5-Tetrahydrodipicolinate <=> N-Succinyl-2-L-amino-6-oxoheptanedioate. Succinyl-CoA + 2,3,4,5-Tetrahydrodipicolinate + H2O <=> CoA + N-Succinyl-2-L-amino-6-oxoheptanedioate (R04365, EC 2.3.1.117). Catalysed by 2,3,4,5-tetrahydropyridine-2,6-dicarboxylate N-succinyltransferase: dapD (DKG71_11235).
L-Cystathionine <=> L-Homocysteine. L-Cystathionine + H2O <=> L-Homocysteine + Ammonia + Pyruvate (R01286, EC 4.4.1.13). Catalysed by cysteine-S-conjugate beta-lyase: metC (DKG71_02520).
4-Methyl-2-oxopentanoate + Thiamin diphosphate <=> 3-Methyl-1-hydroxybutyl-ThPP + CO2 (R07601, EC 1.2.4.4). Catalysed by 2-oxoisovalerate dehydrogenase E1 component subunit alpha: pdhA (DKG71_20915), pdhA (DKG71_20980).
3-Methyl-1-hydroxybutyl-ThPP + Enzyme N6-(lipoyl)lysine <=> [Dihydrolipoyllysine-residue (2-methylpropanoyl)transferase] S-(3-methylbutanoyl)dihydrolipoyllysine + Thiamin diphosphate (R07602, EC 1.2.4.4). Catalysed by 2-oxoisovalerate dehydrogenase E1 component subunit alpha: pdhA.
N-Acetyl-L-glutamate <=> N-Acetyl-L-glutamate 5-phosphate. ATP + N-Acetyl-L-glutamate <=> ADP + N-Acetyl-L-glutamate 5-phosphate (R02649, EC 2.7.2.8). Catalysed by acetylglutamate kinase: argB (DKG71_09290).
5-Amino-6-(1-D-ribitylamino)uracil <=> 5-Amino-5-(4-hydroxybenzyl)-6-(D-ribitylimino)-5,6-dihydrouracil. 5-Amino-6-(1-D-ribitylamino)uracil + L-Tyrosine + S-Adenosyl-L-methionine <=> 5-Amino-5-(4-hydroxybenzyl)-6-(D-ribitylimino)-5,6-dihydrouracil + Iminoglycine + L-Methionine + 5'-Deoxyadenosine (R12161, EC 2.5.1.147). Catalysed by FO synthase: fbiC (DKG71_18185).
5-Amino-5-(4-hydroxybenzyl)-6-(D-ribitylimino)-5,6-dihydrouracil <=> 7,8-Didemethyl-8-hydroxy-5-deazariboflavin. 5-Amino-5-(4-hydroxybenzyl)-6-(D-ribitylimino)-5,6-dihydrouracil + S-Adenosyl-L-methionine <=> 7,8-Didemethyl-8-hydroxy-5-deazariboflavin + Ammonia + L-Methionine + 5'-Deoxyadenosine (R12162, EC 4.3.1.32). Catalysed by FO synthase: fbiC.
Allantoate <=> Urea. Allantoate + H2O <=> (S)-Ureidoglycolate + Urea (R02422, EC 3.5.3.4). Catalysed by allantoicase: alc (DKG71_15020), alc (DKG71_33695).
L-Glutamate + L-Cysteine <=> gamma-L-Glutamyl-L-cysteine. ATP + L-Glutamate + L-Cysteine <=> ADP + Orthophosphate + gamma-L-Glutamyl-L-cysteine (R00894, EC 6.3.2.2). Catalysed by glutamate---cysteine ligase: egtA (DKG71_37435).
[Protein]-S8-aminomethyldihydrolipoyllysine + Tetrahydrofolate <=> Dihydrolipoylprotein + 5,10-Methylenetetrahydrofolate + Ammonia (R04125, EC 2.1.2.10). Catalysed by glycine cleavage system T protein (aminomethyltransferase): gcvT.
O-Phospho-L-serine <=> L-Serine. O-Phospho-L-serine + H2O <=> L-Serine + Orthophosphate (R00582, EC 3.1.3.3). Catalysed by phosphoserine phosphatase: serB (DKG71_10810).
Starch <=> D-Glucose 1-phosphate. Starch + Orthophosphate <=> Amylose + D-Glucose 1-phosphate (R02111, EC 2.4.1.1). Catalysed by 4-alpha-glucanotransferase: malQ (DKG71_15045).
Malonyl-[acyl-carrier protein] + Hexadecanoyl-[acp] <=> 3-Oxostearoyl-[acp]. Hexadecanoyl-[acp] + Malonyl-[acyl-carrier protein] <=> 3-Oxostearoyl-[acp] + Acyl-carrier protein + CO2 (R07762, EC 2.3.1.179). Catalysed by 3-oxoacyl-[acyl-carrier-protein] synthase II: fabF.
Fumarate <=> L-Aspartate. L-Aspartate <=> Fumarate + Ammonia (R00490, EC 4.3.1.1). Catalysed by aspartate ammonia-lyase: aspA (DKG71_05715).
Pyruvate <=> Acetyl-CoA. Pyruvate + CoA + NAD+ <=> Acetyl-CoA + CO2 + NADH + H+ (R00209, EC 1.2.1.104). Catalysed by pyruvate dehydrogenase E2 component (dihydrolipoyllysine-residue acetyltransferase): sucB (DKG71_12575).
Pyruvate <=> L-Cysteine. L-Cysteine + H2O <=> Hydrogen sulfide + Pyruvate + Ammonia (R00782, EC 4.4.1.13). Catalysed by cysteine-S-conjugate beta-lyase: metC.
L-Cystine <=> Thiocysteine. L-Cystine + H2O <=> Pyruvate + Ammonia + Thiocysteine (R02408, EC 4.4.1.13). Catalysed by cysteine-S-conjugate beta-lyase: metC.
Phosphoenolpyruvate <=> Pyruvate. Nucleoside triphosphate + Pyruvate <=> NDP + Phosphoenolpyruvate (R02320, EC 2.7.1.40). Catalysed by pyruvate kinase: pyk.
2-Deoxy-5-keto-D-gluconic acid 6-phosphate <=> 2-Deoxy-5-keto-D-gluconic acid. 2-Deoxy-5-keto-D-gluconic acid + ATP <=> 2-Deoxy-5-keto-D-gluconic acid 6-phosphate + ADP (R05661, EC 2.7.1.92). Catalysed by 5-dehydro-2-deoxygluconokinase: iolC (DKG71_15350).
GDP <=> GTP. GTP + Pyruvate <=> GDP + Phosphoenolpyruvate (R00430, EC 2.7.1.40). Catalysed by pyruvate kinase: pyk.
Guanine <=> GMP. GMP + Diphosphate <=> Guanine + 5-Phospho-alpha-D-ribose 1-diphosphate (R01229, EC 2.4.2.8). Catalysed by hypoxanthine phosphoribosyltransferase: hpt (DKG71_23670).
Xanthine <=> Xanthosine 5'-phosphate. Xanthosine 5'-phosphate + Diphosphate <=> Xanthine + 5-Phospho-alpha-D-ribose 1-diphosphate (R02142, EC 2.4.2.8). Catalysed by hypoxanthine phosphoribosyltransferase: hpt.
Tetrahydrofolate <=> 10-Formyltetrahydrofolate. 10-Formyltetrahydrofolate + H2O <=> Formate + Tetrahydrofolate (R00944, EC 3.5.1.10). Catalysed by formyltetrahydrofolate deformylase: purU (DKG71_25320).
dATP <=> dADP. dATP + Pyruvate <=> dADP + Phosphoenolpyruvate (R01138, EC 2.7.1.40). Catalysed by pyruvate kinase: pyk.
IMP <=> Hypoxanthine. IMP + Diphosphate <=> Hypoxanthine + 5-Phospho-alpha-D-ribose 1-diphosphate (R01132, EC 2.4.2.8). Catalysed by hypoxanthine phosphoribosyltransferase: hpt.
3-Methyl-2-oxobutanoic acid <=> L-Valine. L-Valine + H2O + NAD+ <=> 3-Methyl-2-oxobutanoic acid + Ammonia + NADH + H+ (R01434, EC 1.4.1.23). Catalysed by valine dehydrogenase (NAD+): DKG71_19845.
3-Methyl-2-oxobutanoic acid <=> [Dihydrolipoyllysine-residue (2-methylpropanoyl)transferase] S-(2-methylpropanoyl)dihydrolipoyllysine. 3-Methyl-2-oxobutanoic acid + Enzyme N6-(lipoyl)lysine <=> [Dihydrolipoyllysine-residue (2-methylpropanoyl)transferase] S-(2-methylpropanoyl)dihydrolipoyllysine + CO2 (R01701, EC 1.2.4.4). Catalysed by 2-oxoisovalerate dehydrogenase E1 component subunit alpha: pdhA.
2-Oxobutanoate <=> 2-(alpha-Hydroxypropyl)thiamine diphosphate. 2-Oxobutanoate + Thiamin diphosphate <=> 2-(alpha-Hydroxypropyl)thiamine diphosphate + CO2 (R10996, EC 1.2.4.4). Catalysed by 2-oxoisovalerate dehydrogenase E1 component subunit alpha: pdhA.
2-(alpha-Hydroxypropyl)thiamine diphosphate <=> Enzyme N6-(S-propyldihydrolipoyl)lysine. 2-(alpha-Hydroxypropyl)thiamine diphosphate + Enzyme N6-(lipoyl)lysine <=> Enzyme N6-(S-propyldihydrolipoyl)lysine + Thiamin diphosphate (R10997, EC 1.2.4.4). Catalysed by 2-oxoisovalerate dehydrogenase E1 component subunit alpha: pdhA.
(S)-3-Methyl-2-oxopentanoic acid <=> [Dihydrolipoyllysine-residue (2-methylpropanoyl)transferase] S-(2-methylbutanoyl)dihydrolipoyllysine. (S)-3-Methyl-2-oxopentanoic acid + Enzyme N6-(lipoyl)lysine <=> [Dihydrolipoyllysine-residue (2-methylpropanoyl)transferase] S-(2-methylbutanoyl)dihydrolipoyllysine + CO2 (R04225, EC 1.2.4.4). Catalysed by 2-oxoisovalerate dehydrogenase E1 component subunit alpha: pdhA.
dGDP <=> dGTP. dGTP + Pyruvate <=> dGDP + Phosphoenolpyruvate (R01858, EC 2.7.1.40). Catalysed by pyruvate kinase: pyk.
Links Enzyme N6-(lipoyl)lysine + 4-Methyl-2-oxopentanoate and [Dihydrolipoyllysine-residue (2-methylpropanoyl)transferase] S-(3-methylbutanoyl)dihydrolipoyllysine. 4-Methyl-2-oxopentanoate + Enzyme N6-(lipoyl)lysine <=> [Dihydrolipoyllysine-residue (2-methylpropanoyl)transferase] S-(3-methylbutanoyl)dihydrolipoyllysine + CO2 (R01702, EC 1.2.4.4). Catalysed by 2-oxoisovalerate dehydrogenase E1 component subunit alpha: pdhA.
(S)-Allantoin <=> (R)(-)-Allantoin (R03925, EC 5.1.99.3). Catalysed by allantoin racemase: DKG71_33680.
Maltose <=> D-Glucose. Amylose + n D-Glucose <=> n Maltose (R05196, EC 2.4.1.25). Catalysed by 4-alpha-glucanotransferase: malQ.
Cys-Gly <=> Glycine + L-Cysteine. Cys-Gly + H2O <=> L-Cysteine + Glycine (R00899, EC 3.4.11.2). Catalysed by aminopeptidase N: pepN (DKG71_15010).
R-S-Cysteinylglycine <=> S-Substituted L-cysteine. R-S-Cysteinylglycine + H2O <=> S-Substituted L-cysteine + Glycine (R04951, EC 3.4.11.2). Catalysed by aminopeptidase N: pepN.
L-Selenocystathionine <=> Selenohomocysteine. L-Selenocystathionine + H2O <=> Selenohomocysteine + Ammonia + Pyruvate (R04941, EC 4.4.1.13). Catalysed by cysteine-S-conjugate beta-lyase: metC.
(S)-2-Aminobutanoate <=> gamma-L-Glutamyl-L-2-aminobutyrate. ATP + L-Glutamate + (S)-2-Aminobutanoate <=> ADP + Orthophosphate + gamma-L-Glutamyl-L-2-aminobutyrate (R10993, EC 6.3.2.2). Catalysed by glutamate---cysteine ligase: egtA.
Acyl-[acyl-carrier protein] + Malonyl-[acyl-carrier protein] <=> 3-Oxoacyl-[acyl-carrier protein] + CO2 + Acyl-carrier protein (R02768, EC 2.3.1.179). Catalysed by 3-oxoacyl-[acyl-carrier-protein] synthase II: fabF.

Name of this pathway: Metabolic pathways - Streptomyces sp. NEAU-S7GS2
KEGG pathway stne01100
Class: Pathway map

[Modules complete in this genome]
Purine degradation, xanthine => urea (M00546)
UDP-GlcNAc biosynthesis, prokaryotes, Fru-6P => UDP-GlcNAc (M00909)
UDP-MurNAc biosynthesis, Fru-6P => UDP-MurNAc (M00995)
